Anthocyanin biosynthesis in Secundilactobacillus mixtipabuli
Subsystem of Lactobacillus mixtipabuli strain IWT30 (Tjmoutinho/Lactobacillus), a genome-scale metabolic model of Secundilactobacillus mixtipabuli. It holds 6 reactions and 1 gene.
The model file names no subsystems; reactions are grouped by the subsystem or pathway that their identifiers have in BiGG, VMH, KEGG or MetaCyc, so a group may be only a fragment of its pathway.

- 4-Coumaroyl-CoA + Pelargonin ⇌ CoA + Pelargonidin 3-O-beta-D-glucoside 5-O-(6-coumaroyl-beta-D-glucoside) in the cytosol. hydroxycinnamoyl-CoA:anthocyanidin 3,5-diglucoside 5-O-glucoside-6'''-O-hydroxycinnamoyltransferase (EC 2.3.1.153), encoded by 1435342_._4_._peg_._2286.
- Caffeoyl-CoA + Cyanin ⇌ CoA + Cyanidin 3-glucoside 5-caffeoylglucoside in the cytosol. hydroxycinnamoyl-CoA:anthocyanidin 3,5-diglucoside 5-O-glucoside-6'''-O-hydroxycinnamoyltransferase (EC 2.3.1.153), encoded by 1435342_._4_._peg_._2286.
- Caffeoyl-CoA + Delphin ⇌ CoA + Delphinidin 3-glucoside 5-caffoyl-glucoside in the cytosol. hydroxycinnamoyl-CoA:anthocyanidin 3,5-diglucoside 5-O-glucoside-6'''-O-hydroxycinnamoyltransferase (EC 2.3.1.153), encoded by 1435342_._4_._peg_._2286.
- 4-Coumaroyl-CoA + Delphin ⇌ CoA + Delphinidin 3-O-beta-D-glucoside 5-O-(6-coumaroyl-beta-D-glucoside) in the cytosol. hydroxycinnamoyl-CoA:anthocyanidin 3,5-diglucoside 5-O-glucoside-6'''-O-hydroxycinnamoyltransferase (EC 2.3.1.153), encoded by 1435342_._4_._peg_._2286.
- Caffeoyl-CoA + Pelargonin ⇌ CoA + Pelargonidin 3-glucoside 5-caffeoylglucoside in the cytosol. hydroxycinnamoyl-CoA:anthocyanidin 3,5-diglucoside 5-O-glucoside-6'''-O-hydroxycinnamoyltransferase (EC 2.3.1.153), encoded by 1435342_._4_._peg_._2286.
- 4-Coumaroyl-CoA + Cyanin ⇌ CoA + Cyanidin 3-O-beta-D-glucoside 5-O-(6-coumaroyl-beta-D-glucoside) in the cytosol. hydroxycinnamoyl-CoA:anthocyanidin 3,5-diglucoside 5-O-glucoside-6'''-O-hydroxycinnamoyltransferase (EC 2.3.1.153), encoded by 1435342_._4_._peg_._2286.